Path2Models BMID000000141119: Inositol phosphate metabolism
Organism: Geobacillus sp. (strain Y412MC52)
8 reactions and 9 genes.
The model assigns no subsystems; reactions are grouped by the KEGG pathway of their KEGG reaction, so a group may be only a fragment of its pathway. Arrows are two-way because the pipeline did not curate directions.

reaction | equation | compartment | EC | gene rule | PMID
D-glyceraldehyde-3-phosphate aldose-ketose-isomerase | glycerone phosphate <=> D-glyceraldehyde 3-phosphate | intracellular | 5.3.1.1 | GYMC52_3163 or MetaCyc_GH52_3276_MONOMER | -
1D-myo-Inositol 4-phosphate phosphohydrolase | H2O + 1D-myo-inositol 4-phosphate(2-) <=> myo-inositol + phosphate | intracellular | 3.1.3.25 | GYMC52_0968 | -
1D-myo-Inositol 3-phosphate phosphohydrolase | H2O + 1D-myo-inositol 3-phosphate(2-) <=> myo-inositol + phosphate | intracellular | 3.1.3.25 | GYMC52_0968 or MetaCyc_GH52_1043_MONOMER | -
1D-myo-Inositol 1-phosphate phosphohydrolase | H2O + 1D-myo-inositol 1-phosphate(2-) <=> myo-inositol + phosphate | intracellular | 3.1.3.25 | GYMC52_0968 or MetaCyc_GH52_1043_MONOMER | -
1D-myo-inositol-3-phosphate lyase (isomerizing) | beta-D-glucose 6-phosphate(2-) <=> 1D-myo-inositol 3-phosphate(2-) | intracellular | 5.5.1.4 | - | -
3-Oxopropanoate:NAD+ oxidoreductase (decarboxylating, CoA-acetylating) | CoA + 3-oxopropanoate + NAD(+) <=> NADH(2-) + CO(2) + acetyl-CoA(4-) | intracellular | 1.2.1.-, 1.2.1.18, 1.2.1.27 | GYMC52_1345 or GYMC52_1931 or MetaCyc_GH52_1421_MONOMER or MetaCyc_GH52_2020_MONOMER | -
3-Oxopropanoate:NADP+ oxidoreductase (decarboxylating, CoA-acetylating) | CO(2) + acetyl-CoA(4-) + NADPH <=> CoA + 3-oxopropanoate + NADP(+) | intracellular | 1.2.1.-, 1.2.1.18 | GYMC52_1345 or GYMC52_1931 | -
2-Deoxy-5-keto-D-gluconic acid 6-phosphate Dihydroxyacetone phosphate-lyase | 3-oxopropanoate + glycerone phosphate <=> 6-phosphonato-5-dehydro-2-deoxy-D-gluconate(3-) | intracellular | 4.1.2.13, 4.1.2.29 | MetaCyc_GH52_3590_MONOMER | -

Genes: GYMC52_3163, MetaCyc_GH52_3276_MONOMER, GYMC52_1345, GYMC52_1931, MetaCyc_GH52_1421_MONOMER, MetaCyc_GH52_2020_MONOMER, GYMC52_0968, MetaCyc_GH52_1043_MONOMER, MetaCyc_GH52_3590_MONOMER